One subsystem of Geobacillus thermoglucosidasius genome-scale model (biosustain/p-thermo), a genome-scale metabolic model of an organism or community that the file does not name: 21 reactions and 31 genes.

1. Succinate:CoA ligase (ADP-forming), EC 6.2.1.5
   CoA + ATP + Succinate ⇌ Succinyl-CoA + ADP + Orthophosphate  (cytosol)
   Genes: RTMO04156 or RTMO04574

2. (R)-Methylmalonyl-CoA CoA-carbonylmutase, EC 5.4.99.2
   Succinyl-CoA + 5 H+ → L-Methylmalonyl-CoA  (cytosol)
   Genes: RTMO04208 or RTMO03806 or RTMO01135

3. Methylmalonyl-CoA epimerase, EC 5.1.99.1
   (S)-2-Methyl-3-oxopropanoyl-CoA + 4 H+ ⇌ L-Methylmalonyl-CoA  (cytosol)
   Genes: RTMO01130

4. L-Methylmalonyl-CoA Dehydrogenase, EC 1.2.1.-
   L-Methylmalonyl-CoA + NADH → (S)-Methylmalonate semialdehyde + CoA + NAD+ + 3 H+  (cytosol)
   Genes: RTMO01648 or RTMO01382

5. (S)-Methylmalonate semialdehyde:NAD+ oxidoreductase (CoA-propanoylating), EC 1.2.1.27
   (S)-Methylmalonate semialdehyde + CoA + NAD+ → CO2 + NADH + Propanoyl-CoA  (cytosol)
   Genes: RTMO01648 or RTMO01382

6. propanoyl-CoA:phosphate propanoyltransferase, EC 2.3.1.222
   Orthophosphate + Propanoyl-CoA → CoA + Propanoyl phosphate  (cytosol)
   Genes: RTMO04839

7. ATP:propanoate phosphotransferase, EC 2.7.2.15
   Propanoyl phosphate + ADP → Propanoate + ATP + H+  (cytosol)
   Genes: RTMO00945

8. ATP:propanoate adenylyltransferase, EC 6.2.1.1, 6.2.1.17
   Propanoate + ATP + 2 H+ → Propionyladenylate + Pyrophosphate  (cytosol)
   Genes: RTMO00940 or RTMO01624 or RTMO02405 or RTMO02238

9. Propionyladenylate:CoA propionyltransferase, EC 6.2.1.1, 6.2.1.17
   Propionyladenylate + CoA → AMP + H+ + Propanoyl-CoA  (cytosol)
   Genes: RTMO02238 or RTMO00940 or RTMO02405 or RTMO01624

10. propanoyl-CoA:carbon-dioxide ligase (ADP-forming), EC 6.4.1.3
   ATP + HCO3- + Propanoyl-CoA → (S)-2-Methyl-3-oxopropanoyl-CoA + H+ + ADP + Orthophosphate  (cytosol)
   Genes: RTMO03335 or RTMO03340

11. beta-alanine:2-oxoglutarate aminotransferase, EC 2.6.1.19, 2.6.1.55
   2-Oxoglutarate + beta-Alanine → 3-Oxopropanoate + L-Glutamate  (cytosol)
   Genes: RTMO01695 or RTMO01698

12. 3-Oxopropanoate:NAD+ oxidoreductase (decarboxylating, CoA-acetylating), EC 1.2.1.18
   CoA + 3-Oxopropanoate + NAD+ → CO2 + Acetyl-CoA + NADH  (cytosol)
   Genes: RTMO01648 or RTMO01382

13. Acetyl-CoA:acetyl-CoA C-acetyltransferase, EC 2.3.1.9
   2 Acetyl-CoA + H+ ⇌ CoA + Acetoacetyl-CoA  (cytosol)
   Genes: RTMO01628 or RTMO00176

14. acetyl-CoA:carbon-dioxide ligase (ADP-forming), EC 6.4.1.2
   ATP + Acetyl-CoA + HCO3- → Malonyl-CoA + ADP + Orthophosphate  (cytosol)
   Genes: RTMO00015 or RTMO02432 or RTMO02431

15. 3-oxopropanoate:NADP+ oxidoreductase (CoA-malonylating), EC 1.2.1.75
   NADPH + Malonyl-CoA → CoA + 3-Oxopropanoate + NADP+  (cytosol)
   Genes: RTMO01648 or RTMO01382

16. 3-Oxopropanoate:NADP+ oxidoreductase (decarboxylating, CoA-acetylating), EC 1.2.1.18
   CoA + 3-Oxopropanoate + NADP+ → CO2 + Acetyl-CoA + NADPH  (cytosol)
   Genes: RTMO01648 or RTMO01382

17. 2-Hydroxybutyrate:NAD+ oxidoreductase, EC 1.1.1.27
   2-Hydroxybutanoic acid + NAD+ → NADH + 2 H+ + 2-Oxobutanoate  (cytosol)
   Genes: RTMO04783 or RTMO04782

18. propanoyl-CoA:formate C-propanoyltransferase, EC 2.3.1.-, 2.3.1.54
   CoA + H+ + 2-Oxobutanoate → Formate + Propanoyl-CoA  (cytosol)
   Genes: RTMO02835 or RTMO02836

19. 2-oxobutanoate:oxygen 2-oxidoreductase (phosphorylating), EC 1.2.3.-
   Oxygen + 2 H+ + Orthophosphate + 2-Oxobutanoate → CO2 + H2O2 + Propanoyl phosphate  (cytosol)

20. glycerone-phosphate phosphate-lyase (methylglyoxal-forming), EC 4.2.3.3
   Glyceronephosphate → Methylglyoxal + H+ + Orthophosphate  (cytosol)
   Genes: RTMO04202

21. enzyme N6-(dihydrolipoyl)lysine:NAD+ oxidoreductase, EC 1.8.1.4
   Dihydrolipoamide-E + NAD+ ⇌ Enzyme N6-(lipoyl)lysine + NADH + H+  (cytosol)
   Genes: RTMO00135 or RTMO00827 or RTMO01152

Subsystem: 00640 - Propanoate metabolism